AGORA2 Bacillus cereus BAG3X2 1: Terpenoid backbone biosynthesis
Organism: Bacillus cereus BAG3X2 1
18 reactions and 21 genes.

1. 1-deoxy-D-xylulose 5-phosphate synthase (DXPS), EC 4.1.3.37
   Glyceraldehyde 3-phosphate + H+ + Pyruvate => CO2 + 1-deoxy-D-xylulose 5-phosphate  (cytosol)
   Genes: 1053183.3.1383.peg

2. 1-deoxy-D-xylulose reductoisomerase, reversible (DXPRIr), EC 1.1.1.267
   1-deoxy-D-xylulose 5-phosphate + H+ + NADPH <=> 2-C-methyl-D-erythritol 4-phosphate + NADP+  (cytosol)
   Genes: (IE3_RS08815 or IE3_RS11130) or (WP_000790381.1 or WP_000241776.1)

3. 2-C-methyl-D-erythritol 4-phosphate cytidylyltransferase (MEPCT), EC 2.7.7.60
   2-C-methyl-D-erythritol 4-phosphate + CTP + H+ => 4-(cytidine 5-diphospho)-2-C-methyl-D-erythritol + Diphosphate  (cytosol)
   Genes: WP_000288303.1 or IE3_RS26260

4. 4-(cytidine 5-diphospho)-2-C-methyl-D-erythritol kinase (CDPMEK), EC 2.7.1.148
   4-(cytidine 5-diphospho)-2-C-methyl-D-erythritol + ATP => 2-phospho-4-(cytidine 5-diphospho)-2-C-methyl-D-erythritol + ADP + H+  (cytosol)
   Genes: IE3_RS00175

5. 2-C-methyl-D-erythritol 2,4-cyclodiphosphate synthase (MECDPS), EC 4.6.1.12
   2-phospho-4-(cytidine 5-diphospho)-2-C-methyl-D-erythritol => 2-C-methyl-D-erythritol 2,4-cyclodiphosphate + CMP  (cytosol)
   Genes: IE3_RS26255 or WP_000488384.1

6. 2C-methyl-D-erythritol 2,4 cyclodiphosphate dehydratase (MECDPDH2), EC 1.17.7.1
   2-C-methyl-D-erythritol 2,4-cyclodiphosphate + NADH => 1-hydroxy-2-methyl-2-(E)-butenyl 4-diphosphate + H2O + NAD+  (cytosol)
   Genes: IE3_RS06450

7. 1-hydroxy-2-methyl-2-(E)-butenyl 4-diphosphate reductase (dmpp) (DMPPS), EC 1.17.1.2
   1-hydroxy-2-methyl-2-(E)-butenyl 4-diphosphate + H+ + NADH => Dimethylallyl diphosphate + H2O + NAD+  (cytosol)
   Genes: WP_000706652.1 or IE3_RS06405

8. 4-hydroxy-3-methylbut-2-enyl diphosphate reductase (NADP), reversible (DMPPS2r), EC 1.17.1.2
   1-hydroxy-2-methyl-2-(E)-butenyl 4-diphosphate + H+ + NADPH <=> Dimethylallyl diphosphate + H2O + NADP+  (cytosol)
   Genes: IE3_RS06405 or WP_000706652.1

9. dimethylallyl-diphosphate:leachianone-G 2-dimethylallyltransferase (LCNGDMAT)
   Dimethylallyl diphosphate + Leachianone G <=> Diphosphate + Sophoraflavanone G  (cytosol)
   Genes: IE3_RS09390

10. dimethylallyl-diphosphate:naringenin 8-dimethylallyltransferase (NGNDMAT)
   Dimethylallyl diphosphate + Naringenin <=> Flavaprenin + Diphosphate  (cytosol)
   Genes: IE3_RS11845 or IE3_RS03520 or WP_000526093.1

11. 1-hydroxy-2-methyl-2-(E)-butenyl 4-diphosphate reductase (ipdp) (IPDPS), EC 1.17.1.2
   1-hydroxy-2-methyl-2-(E)-butenyl 4-diphosphate + H+ + NADH => H2O + Isopentenyl diphosphate + NAD+  (cytosol)
   Genes: IE3_RS06405 or WP_000706652.1

12. geranylgeranyltranstransferase (GGTT), EC 2.5.1.81
   2-trans,6-trans,10-trans-geranylgeranyl diphosphate(3-) + Isopentenyl diphosphate => all-trans-Pentaprenyl diphosphate + Diphosphate  (cytosol)
   Genes: (WP_000776069.1 or IE3_RS19535) or IE3_RS19545

13. trans-pentaprenyltranstransferase (PPTT), EC 2.5.1.90
   Isopentenyl diphosphate + all-trans-Pentaprenyl diphosphate => all-trans-Hexaprenyl diphosphate + Diphosphate  (cytosol)
   Genes: (WP_000776069.1 or IE3_RS19535) or IE3_RS19545

14. trans-hexaprenyltranstransferase (HEXTT), EC 2.5.1.30
   all-trans-Hexaprenyl diphosphate + Isopentenyl diphosphate => all-trans-Heptaprenyl diphosphate + Diphosphate  (cytosol)
   Genes: (IE3_RS19535 or WP_000776069.1) and IE3_RS19545

15. all-trans-Heptaprenyltransferase (HETT), EC 2.5.1.90
   all-trans-Heptaprenyl diphosphate + Isopentenyl diphosphate => all-trans-Octaprenyl diphosphate + Diphosphate  (cytosol)

16. prenyl transferase (PREN), EC 2.5.1.30
   Farnesyl diphosphate + 4 Isopentenyl diphosphate => all-trans-Heptaprenyl diphosphate + 4 Diphosphate  (cytosol)

17. isopentenyl-diphosphateNAD(P)+ oxidoreductase (IPDPS2), EC 1.17.1.2
   1-hydroxy-2-methyl-2-(E)-butenyl 4-diphosphate + H+ + NADPH => H2O + Isopentenyl diphosphate + NADP+  (cytosol)
   Genes: WP_000706652.1 or IE3_RS06405

18. S-prenyl-L-cysteine:oxygen oxidoreductase (PCYSOR)
   H2O + O2 + Prenyl-L-cysteine => L-cysteine + Hydrogen peroxide + Prenal  (cytosol)
   Genes: WP_001291898.1

Genes: IE3_RS00175, WP_000706652.1, IE3_RS06405, IE3_RS08815, IE3_RS11130, WP_000790381.1, WP_000241776.1, 1053183.3.1383.peg, WP_000776069.1, IE3_RS19535, IE3_RS19545, IE3_RS09390, IE3_RS06450, IE3_RS26255, WP_000488384.1, WP_000288303.1, IE3_RS26260, IE3_RS11845, IE3_RS03520, WP_000526093.1, WP_001291898.1